Marvinbryantia_formatexigens_I_52_DSM_14469 (opencobra/cobratoolbox): Pyrimidine catabolism
Organism: Marvinbryantia formatexigens
7 reactions and 7 genes.

reaction | equation | compartment | EC | gene rule | PMID
dCMP deaminase | H+ + H2O + dCMP ⇌ Ammonium + dUMP | cytosol | 3.5.4.12 | 478749.5.peg.3046 | -
deoxycytidine deaminase | H+ + H2O + Deoxycytidine → Ammonium + Deoxyuridine | cytosol | 3.5.4.5 | 478749.5.peg.1064 | -
dUTP diphosphatase | H2O + dUTP → H+ + Diphosphate + dUMP | cytosol | 3.6.1.-, 3.6.1.23, 3.6.1.9 | 478749.5.peg.1343 or 478749.5.peg.328 | -
P1,P4-Bis(5-nucleosyl)-tetraphosphate nucleotidohydrolase | H2O + P1,P4-Bis(5-uridyl) tetraphosphate; UppppU ⇌ 2 H+ + UTP + UMP | cytosol | - | 478749.5.peg.4168 | -
cytidine deaminase | H+ + H2O + Cytidine → Ammonium + Uridine | cytosol | 3.5.4.5 | 478749.5.peg.1064 | -
pyrimidine-nucleoside phosphorylase (uracil) | phosphate + Uridine ⇌ uracil + alpha-D-Ribose 1-phosphate | cytosol | 2.4.2.2, 2.4.2.3 | 478749.5.peg.2710 or 478749.5.peg.3058 | -
pyrimidine nucleoside phosphorylase cytosine | alpha-D-Ribose 1-phosphate + cytosine ⇌ phosphate + Cytidine | cytosol | - | 478749.5.peg.3058 | -

Genes: 478749.5.peg.1064, 478749.5.peg.3046, 478749.5.peg.1343, 478749.5.peg.328, 478749.5.peg.3058, 478749.5.peg.2710, 478749.5.peg.4168